A KEGG organism pathway
Organism: Rhodococcus erythropolis PR4 (Prokaryotes > Bacteria > Actinomycetota > Rhodococcus) (part 2 of 10)
The steps and any description are KEGG's general ones. This genome's genes are matched to them by orthology.

[Reaction sequence 5]
* Alternative to steps 5-6: 7,8-Dihydroneopterin 3'-triphosphate <=> 7,8-Dihydroneopterin. 7,8-Dihydroneopterin 3'-triphosphate + 3 H2O <=> 7,8-Dihydroneopterin + 3 Orthophosphate (R04620, EC 3.1.3.1). Catalysed by alkaline phosphatase: phoA (RER_19780); alkaline phosphatase D: phoD (RER_50520).
(7) 7,8-Dihydroneopterin <=> 6-(Hydroxymethyl)-7,8-dihydropterin. 7,8-Dihydroneopterin <=> Glycolaldehyde + 6-(Hydroxymethyl)-7,8-dihydropterin (R03504, EC 4.1.2.25). Catalysed by 7,8-dihydroneopterin aldolase/epimerase/oxygenase: folB (RER_06280).
(8) 6-(Hydroxymethyl)-7,8-dihydropterin <=> 6-Hydroxymethyl-7,8-dihydropterin diphosphate. ATP + 6-(Hydroxymethyl)-7,8-dihydropterin <=> AMP + 6-Hydroxymethyl-7,8-dihydropterin diphosphate (R03503, EC 2.7.6.3). Catalysed by 2-amino-4-hydroxy-6-hydroxymethyldihydropteridine diphosphokinase: folK (RER_06290).
(9) From the product of step 7: 6-(Hydroxymethyl)-7,8-dihydropterin <=> Dihydropteroate. 6-(Hydroxymethyl)-7,8-dihydropterin + 4-Aminobenzoate <=> Dihydropteroate + H2O (R03066, EC 2.5.1.15). Catalysed by dihydropteroate synthase: folP (RER_06270).
(10) From the product of step 8: 6-Hydroxymethyl-7,8-dihydropterin diphosphate <=> Dihydropteroate. 6-Hydroxymethyl-7,8-dihydropterin diphosphate + 4-Aminobenzoate <=> Diphosphate + Dihydropteroate (R03067, EC 2.5.1.15). Catalysed by dihydropteroate synthase: folP.
(11) Dihydropteroate <=> Dihydrofolate. ATP + Dihydropteroate + L-Glutamate <=> ADP + Orthophosphate + Dihydrofolate (R02237, EC 6.3.2.12, 6.3.2.17). Catalysed by dihydrofolate synthase / folylpolyglutamate synthase: folC (RER_37990).
(12) Dihydrofolate <=> Tetrahydrofolate. Tetrahydrofolate + NAD+ <=> Dihydrofolate + NADH + H+ (R00936, EC 1.5.1.3). Catalysed by dihydrofolate reductase: folA (RER_44620). Alternatively: Tetrahydrofolate + NADP+ <=> Dihydrofolate + NADPH + H+ (R00939, EC 1.5.1.3). Catalysed by dihydrofolate reductase: folA.

[Reaction sequence 6]
(1) 5-Phospho-alpha-D-ribose 1-diphosphate + L-Glutamine <=> 5-Phosphoribosylamine. 5-Phosphoribosylamine + Diphosphate + L-Glutamate <=> L-Glutamine + 5-Phospho-alpha-D-ribose 1-diphosphate + H2O (R01072, EC 2.4.2.14). Catalysed by amidophosphoribosyltransferase: purF (RER_48280).
(2) 5-Phosphoribosylamine <=> 5'-Phosphoribosylglycinamide. ATP + 5-Phosphoribosylamine + Glycine <=> ADP + Orthophosphate + 5'-Phosphoribosylglycinamide (R04144, EC 6.3.4.13). Catalysed by phosphoribosylamine---glycine ligase: purD (RER_10110).
(3) 5'-Phosphoribosylglycinamide <=> 5'-Phosphoribosyl-N-formylglycinamide. 10-Formyltetrahydrofolate + 5'-Phosphoribosylglycinamide <=> Tetrahydrofolate + 5'-Phosphoribosyl-N-formylglycinamide (R04325, EC 2.1.2.2). Catalysed by phosphoribosylglycinamide formyltransferase 1: purN (RER_44240). Alternatively: Formate + ATP + 5'-Phosphoribosylglycinamide <=> ADP + Orthophosphate + 5'-Phosphoribosyl-N-formylglycinamide (R06974, EC 6.3.1.21). Catalysed by phosphoribosylglycinamide formyltransferase 2: purT (RER_14380).
(4) 5'-Phosphoribosyl-N-formylglycinamide <=> 2-(Formamido)-N1-(5'-phosphoribosyl)acetamidine. ATP + 5'-Phosphoribosyl-N-formylglycinamide + L-Glutamine + H2O <=> ADP + Orthophosphate + 2-(Formamido)-N1-(5'-phosphoribosyl)acetamidine + L-Glutamate (R04463, EC 6.3.5.3). Catalysed by phosphoribosylformylglycinamidine synthase subunit PurS: purS (RER_10460); phosphoribosylformylglycinamidine synthase subunit PurQ / glutaminase: purQ (RER_10470); phosphoribosylformylglycinamidine synthase subunit PurL: purL (RER_48320).
(5) 2-(Formamido)-N1-(5'-phosphoribosyl)acetamidine <=> Aminoimidazole ribotide. ATP + 2-(Formamido)-N1-(5'-phosphoribosyl)acetamidine <=> ADP + Orthophosphate + Aminoimidazole ribotide (R04208, EC 6.3.3.1). Catalysed by phosphoribosylformylglycinamidine cyclo-ligase: purM (RER_48240).
(6) Aminoimidazole ribotide <=> 5-Carboxyamino-1-(5-phospho-D-ribosyl)imidazole. ATP + Aminoimidazole ribotide + HCO3- <=> ADP + Orthophosphate + 5-Carboxyamino-1-(5-phospho-D-ribosyl)imidazole (R07404, EC 6.3.4.18). Catalysed by 5-(carboxyamino)imidazole ribonucleotide synthase: purK (RER_21380).
(7) 5-Carboxyamino-1-(5-phospho-D-ribosyl)imidazole <=> 1-(5-Phospho-D-ribosyl)-5-amino-4-imidazolecarboxylate (R07405, EC 5.4.99.18). Catalysed by 5-(carboxyamino)imidazole ribonucleotide mutase: purE (RER_21390).
(8) 1-(5-Phospho-D-ribosyl)-5-amino-4-imidazolecarboxylate <=> 1-(5'-Phosphoribosyl)-5-amino-4-(N-succinocarboxamide)-imidazole. ATP + 1-(5-Phospho-D-ribosyl)-5-amino-4-imidazolecarboxylate + L-Aspartate <=> ADP + Orthophosphate + 1-(5'-Phosphoribosyl)-5-amino-4-(N-succinocarboxamide)-imidazole (R04591, EC 6.3.2.6). Catalysed by phosphoribosylaminoimidazole-succinocarboxamide synthase: purC (RER_10330).
(9) 1-(5'-Phosphoribosyl)-5-amino-4-(N-succinocarboxamide)-imidazole <=> 1-(5'-Phosphoribosyl)-5-amino-4-imidazolecarboxamide. 1-(5'-Phosphoribosyl)-5-amino-4-(N-succinocarboxamide)-imidazole <=> Fumarate + 1-(5'-Phosphoribosyl)-5-amino-4-imidazolecarboxamide (R04559, EC 4.3.2.2). Catalysed by adenylosuccinate lyase: purB (RER_10250).
(10) 1-(5'-Phosphoribosyl)-5-amino-4-imidazolecarboxamide <=> 1-(5'-Phosphoribosyl)-5-formamido-4-imidazolecarboxamide. 10-Formyltetrahydrofolate + 1-(5'-Phosphoribosyl)-5-amino-4-imidazolecarboxamide <=> Tetrahydrofolate + 1-(5'-Phosphoribosyl)-5-formamido-4-imidazolecarboxamide (R04560, EC 2.1.2.3). Catalysed by phosphoribosylaminoimidazolecarboxamide formyltransferase / IMP cyclohydrolase: purH (RER_44230).
(11) 1-(5'-Phosphoribosyl)-5-formamido-4-imidazolecarboxamide <=> IMP. IMP + H2O <=> 1-(5'-Phosphoribosyl)-5-formamido-4-imidazolecarboxamide (R01127, EC 3.5.4.10). Catalysed by phosphoribosylaminoimidazolecarboxamide formyltransferase / IMP cyclohydrolase: purH.

[Reaction sequence 7]
(1) beta-D-Glucose 6-phosphate <=> D-Glucono-1,5-lactone 6-phosphate. beta-D-Glucose 6-phosphate + NADP+ <=> D-Glucono-1,5-lactone 6-phosphate + NADPH + H+ (R02736, EC 1.1.1.363, 1.1.1.49). Catalysed by glucose-6-phosphate 1-dehydrogenase: zwf (RER_30430). Alternatively: beta-D-Glucose 6-phosphate + NAD+ <=> D-Glucono-1,5-lactone 6-phosphate + NADH + H+ (R10907, EC 1.1.1.363). Catalysed by glucose-6-phosphate 1-dehydrogenase: zwf.
(2) D-Glucono-1,5-lactone 6-phosphate <=> 6-Phospho-D-gluconate. D-Glucono-1,5-lactone 6-phosphate + H2O <=> 6-Phospho-D-gluconate (R02035, EC 3.1.1.31). Catalysed by 6-phosphogluconolactonase: pgl (RER_30410).
(3) 6-Phospho-D-gluconate <=> D-Ribulose 5-phosphate. 6-Phospho-D-gluconate + NADP+ <=> D-Ribulose 5-phosphate + CO2 + NADPH + H+ (R01528, EC 1.1.1.44). Catalysed by 6-phosphogluconate dehydrogenase: RER_00030, gnd (RER_31010). Alternatively: 6-Phospho-D-gluconate + NAD+ <=> D-Ribulose 5-phosphate + CO2 + NADH + H+ (R10221, EC 1.1.1.343). Catalysed by 6-phosphogluconate dehydrogenase: RER_00030, gnd.
(4) D-Ribulose 5-phosphate <=> D-Xylulose 5-phosphate (R01529, EC 5.1.3.1). Catalysed by ribulose-phosphate 3-epimerase: rpe (RER_30190).
(5) From the product of step 3: D-Ribulose 5-phosphate <=> D-Ribose 5-phosphate. D-Ribose 5-phosphate <=> D-Ribulose 5-phosphate (R01056, EC 5.3.1.6). Catalysed by ribose 5-phosphate isomerase B: rpiB (RER_38190).
(6) D-Ribose 5-phosphate + D-Xylulose 5-phosphate <=> Sedoheptulose 7-phosphate + D-Glyceraldehyde 3-phosphate. Sedoheptulose 7-phosphate + D-Glyceraldehyde 3-phosphate <=> D-Ribose 5-phosphate + D-Xylulose 5-phosphate (R01641, EC 2.2.1.1). Catalysed by transketolase: tkt (RER_30450).
(7) Sedoheptulose 7-phosphate + D-Glyceraldehyde 3-phosphate <=> D-Erythrose 4-phosphate + D-Fructose 6-phosphate (R08575, EC 2.2.1.2). Catalysed by transaldolase: tal (RER_30440).
(8) D-Erythrose 4-phosphate + D-Xylulose 5-phosphate <=> D-Fructose 6-phosphate + D-Glyceraldehyde 3-phosphate. D-Fructose 6-phosphate + D-Glyceraldehyde 3-phosphate <=> D-Erythrose 4-phosphate + D-Xylulose 5-phosphate (R01067, EC 2.2.1.1). Catalysed by transketolase: tkt.
(9) D-Fructose 6-phosphate <=> alpha-D-Glucose 6-phosphate. alpha-D-Glucose 6-phosphate <=> D-Fructose 6-phosphate (R13199, EC 5.3.1.9). Catalysed by glucose-6-phosphate isomerase: pgi (RER_44350).
(10) alpha-D-Glucose 6-phosphate <=> beta-D-Glucose 6-phosphate (R02739, EC 5.3.1.9). Catalysed by glucose-6-phosphate isomerase: pgi.

[Reaction sequence 8]
(1) Pyruvate <=> (S)-2-Acetolactate. (S)-2-Acetolactate + CO2 <=> 2 Pyruvate (R00226, EC 2.2.1.6). Catalysed by acetolactate synthase I/II/III large subunit: ilvB (RER_23970), RER_52180, RER_59500; acetolactate synthase I/III small subunit: ilvN (RER_23980).
(2) (S)-2-Acetolactate <=> 3-Hydroxy-3-methyl-2-oxobutanoic acid (R05071, EC 1.1.1.86). Catalysed by ketol-acid reductoisomerase: ilvC (RER_23990).
(3) 3-Hydroxy-3-methyl-2-oxobutanoic acid => (R)-2,3-Dihydroxy-3-methylbutanoate. (R)-2,3-Dihydroxy-3-methylbutanoate + NADP+ <=> 3-Hydroxy-3-methyl-2-oxobutanoic acid + NADPH + H+ (R04440, EC 1.1.1.86). Catalysed by ketol-acid reductoisomerase: ilvC.
* Alternative to steps 2-3: (S)-2-Acetolactate => (R)-2,3-Dihydroxy-3-methylbutanoate. (R)-2,3-Dihydroxy-3-methylbutanoate + NADP+ <=> (S)-2-Acetolactate + NADPH + H+ (R04439, EC 1.1.1.86). Catalysed by ketol-acid reductoisomerase: ilvC.
(4) (R)-2,3-Dihydroxy-3-methylbutanoate <=> 3-Methyl-2-oxobutanoic acid. (R)-2,3-Dihydroxy-3-methylbutanoate <=> 3-Methyl-2-oxobutanoic acid + H2O (R04441, EC 4.2.1.9). Catalysed by dihydroxy-acid dehydratase: ilvD (RER_23950), ilvD (RER_50540).
(5) 3-Methyl-2-oxobutanoic acid <=> L-Valine. L-Valine + 2-Oxoglutarate <=> 3-Methyl-2-oxobutanoic acid + L-Glutamate (R01214, EC 2.6.1.42). Catalysed by branched-chain amino acid aminotransferase: ilvE (RER_36130).
(6) New starting compound: 2-Oxobutanoate <=> (S)-2-Aceto-2-hydroxybutanoate. Pyruvate + 2-Oxobutanoate <=> (S)-2-Aceto-2-hydroxybutanoate + CO2 (R08648, EC 2.2.1.6). Catalysed by acetolactate synthase I/II/III large subunit: ilvB, RER_52180, RER_59500; acetolactate synthase I/III small subunit: ilvN.
(7) (S)-2-Aceto-2-hydroxybutanoate <=> (R)-3-Hydroxy-3-methyl-2-oxopentanoate (R05069, EC 1.1.1.86). Catalysed by ketol-acid reductoisomerase: ilvC.
(8) (R)-3-Hydroxy-3-methyl-2-oxopentanoate => (R)-2,3-Dihydroxy-3-methylpentanoate. (R)-2,3-Dihydroxy-3-methylpentanoate + NADP+ <=> (R)-3-Hydroxy-3-methyl-2-oxopentanoate + NADPH + H+ (R05068, EC 1.1.1.86). Catalysed by ketol-acid reductoisomerase: ilvC.
(9) (R)-2,3-Dihydroxy-3-methylpentanoate <=> (S)-3-Methyl-2-oxopentanoic acid. (R)-2,3-Dihydroxy-3-methylpentanoate <=> (S)-3-Methyl-2-oxopentanoic acid + H2O (R05070, EC 4.2.1.9). Catalysed by dihydroxy-acid dehydratase: ilvD.
(10) (S)-3-Methyl-2-oxopentanoic acid <=> L-Isoleucine. L-Isoleucine + 2-Oxoglutarate <=> (S)-3-Methyl-2-oxopentanoic acid + L-Glutamate (R02199, EC 2.6.1.42). Catalysed by branched-chain amino acid aminotransferase: ilvE.

[Reaction sequence 9]
(1) alpha-D-Glucose <=> alpha-D-Glucose 6-phosphate. ATP + alpha-D-Glucose <=> ADP + alpha-D-Glucose 6-phosphate (R01786, EC 2.7.1.2). Catalysed by glucokinase: RER_09480, RER_11050, glk (RER_35810). Alternatively: Polyphosphate + alpha-D-Glucose <=> Polyphosphate + alpha-D-Glucose 6-phosphate (R02189, EC 2.7.1.63). Catalysed by polyphosphate glucokinase: ppgK (RER_28170).
(2) alpha-D-Glucose 6-phosphate <=> D-Fructose 6-phosphate. Reaction R13199 (pgi), as in step 9 of reaction sequence 7.
(3) D-Fructose 6-phosphate <=> D-Fructose 1,6-bisphosphate. ATP + D-Fructose 6-phosphate <=> ADP + D-Fructose 1,6-bisphosphate (R00756, EC 2.7.1.11). Catalysed by 6-phosphofructokinase 2: RER_33980; ATP-dependent phosphofructokinase / diphosphate-dependent phosphofructokinase: RER_23890.
(4) D-Fructose 1,6-bisphosphate <=> Glycerone phosphate + D-Glyceraldehyde 3-phosphate (R01068, EC 4.1.2.13). Catalysed by fructose-bisphosphate aldolase, class II: fba (RER_14120).
(5) Glycerone phosphate <=> D-Glyceraldehyde 3-phosphate. D-Glyceraldehyde 3-phosphate <=> Glycerone phosphate (R01015, EC 5.3.1.1). Catalysed by triosephosphate isomerase (TIM): tpiA (RER_30310).
(6) D-Glyceraldehyde 3-phosphate <=> 3-Phospho-D-glyceroyl phosphate. D-Glyceraldehyde 3-phosphate + Orthophosphate + NAD+ <=> 3-Phospho-D-glyceroyl phosphate + NADH + H+ (R01061, EC 1.2.1.12). Catalysed by glyceraldehyde 3-phosphate dehydrogenase (phosphorylating): gap (RER_30290).
(7) 3-Phospho-D-glyceroyl phosphate <=> 3-Phospho-D-glycerate. ATP + 3-Phospho-D-glycerate <=> ADP + 3-Phospho-D-glyceroyl phosphate (R01512, EC 2.7.2.3). Catalysed by phosphoglycerate kinase: pgk (RER_30300).
(8) 3-Phospho-D-glycerate <=> 2-Phospho-D-glycerate. 2-Phospho-D-glycerate <=> 3-Phospho-D-glycerate (R01518, EC 5.4.2.11, 5.4.2.12). Catalysed by 2,3-bisphosphoglycerate-dependent phosphoglycerate mutase: gpm (RER_08400), gpm (RER_16200); 2,3-bisphosphoglycerate-independent phosphoglycerate mutase: RER_23170.
(9) 2-Phospho-D-glycerate <=> Phosphoenolpyruvate. 2-Phospho-D-glycerate <=> Phosphoenolpyruvate + H2O (R00658, EC 4.2.1.11). Catalysed by enolase 1/2/3: eno (RER_42830).
(10) Phosphoenolpyruvate <=> Pyruvate. ATP + Pyruvate <=> ADP + Phosphoenolpyruvate (R00200, EC 2.7.1.40). Catalysed by pyruvate kinase: pyk (RER_33460).

[Reaction sequence 10]
(1) 5-Phospho-alpha-D-ribose 1-diphosphate <=> 1-(5-Phospho-D-ribosyl)-ATP. 1-(5-Phospho-D-ribosyl)-ATP + Diphosphate <=> ATP + 5-Phospho-alpha-D-ribose 1-diphosphate (R01071, EC 2.4.2.17). Catalysed by ATP phosphoribosyltransferase: hisG (RER_31840).
(2) 1-(5-Phospho-D-ribosyl)-ATP <=> Phosphoribosyl-AMP. 1-(5-Phospho-D-ribosyl)-ATP + H2O <=> Phosphoribosyl-AMP + Diphosphate (R04035, EC 3.6.1.31). Catalysed by phosphoribosyl-ATP pyrophosphohydrolase: hisE (RER_31850).
(3) Phosphoribosyl-AMP <=> 5-(5-Phospho-D-ribosylaminoformimino)-1-(5-phosphoribosyl)-imidazole-4-carboxamide. Phosphoribosyl-AMP + H2O <=> 5-(5-Phospho-D-ribosylaminoformimino)-1-(5-phosphoribosyl)-imidazole-4-carboxamide (R04037, EC 3.5.4.19). Catalysed by phosphoribosyl-AMP cyclohydrolase: hisI (RER_34390).
(4) 5-(5-Phospho-D-ribosylaminoformimino)-1-(5-phosphoribosyl)-imidazole-4-carboxamide <=> N-(5'-Phospho-D-1'-ribulosylformimino)-5-amino-1-(5''-phospho-D-ribosyl)-4-imidazolecarboxamide (R04640, EC 5.3.1.16). Catalysed by phosphoribosyl isomerase A: hisA (RER_34450).
(5) N-(5'-Phospho-D-1'-ribulosylformimino)-5-amino-1-(5''-phospho-D-ribosyl)-4-imidazolecarboxamide <=> D-erythro-1-(Imidazol-4-yl)glycerol 3-phosphate. N-(5'-Phospho-D-1'-ribulosylformimino)-5-amino-1-(5''-phospho-D-ribosyl)-4-imidazolecarboxamide + L-Glutamine <=> D-erythro-1-(Imidazol-4-yl)glycerol 3-phosphate + 1-(5'-Phosphoribosyl)-5-amino-4-imidazolecarboxamide + L-Glutamate (R04558, EC 4.3.2.10). Catalysed by imidazole glycerol-phosphate synthase subunit HisF: hisF (RER_34430); imidazole glycerol-phosphate synthase subunit HisH: hisH (RER_34470).
(6) D-erythro-1-(Imidazol-4-yl)glycerol 3-phosphate <=> 3-(Imidazol-4-yl)-2-oxopropyl phosphate. D-erythro-1-(Imidazol-4-yl)glycerol 3-phosphate <=> 3-(Imidazol-4-yl)-2-oxopropyl phosphate + H2O (R03457, EC 4.2.1.19). Catalysed by imidazoleglycerol-phosphate dehydratase: hisB (RER_34500).
(7) 3-(Imidazol-4-yl)-2-oxopropyl phosphate <=> L-Histidinol phosphate. L-Histidinol phosphate + 2-Oxoglutarate <=> 3-(Imidazol-4-yl)-2-oxopropyl phosphate + L-Glutamate (R03243, EC 2.6.1.9). Catalysed by histidinol-phosphate aminotransferase: aroT (RER_03130), hisC (RER_34510), RER_36610, RER_51310.
(8) L-Histidinol phosphate <=> L-Histidinol. L-Histidinol phosphate + H2O <=> L-Histidinol + Orthophosphate (R03013, EC 3.1.3.15). Catalysed by histidinol-phosphatase: hisN (RER_23050).
(9) L-Histidinol <=> L-Histidinal. L-Histidinol + NAD+ <=> L-Histidinal + NADH + H+ (R03012, EC 1.1.1.23). Catalysed by histidinol dehydrogenase: hisD (RER_34520).
(10) L-Histidinal <=> L-Histidine. L-Histidinal + H2O + NAD+ <=> L-Histidine + NADH + H+ (R01163, EC 1.1.1.23). Catalysed by histidinol dehydrogenase: hisD.

[Reaction sequence 11]
(1) L-Aspartate <=> 4-Phospho-L-aspartate. ATP + L-Aspartate <=> ADP + 4-Phospho-L-aspartate (R00480, EC 2.7.2.4). Catalysed by aspartate kinase: ask (RER_04140).
(2) 4-Phospho-L-aspartate <=> L-Aspartate 4-semialdehyde. L-Aspartate 4-semialdehyde + Orthophosphate + NADP+ <=> 4-Phospho-L-aspartate + NADPH + H+ (R02291, EC 1.2.1.11). Catalysed by aspartate-semialdehyde dehydrogenase: asd (RER_04150).
(3) L-Aspartate 4-semialdehyde <=> (2S,4S)-4-Hydroxy-2,3,4,5-tetrahydrodipicolinate. L-Aspartate 4-semialdehyde + Pyruvate <=> (2S,4S)-4-Hydroxy-2,3,4,5-tetrahydrodipicolinate + H2O (R10147, EC 4.3.3.7). Catalysed by 4-hydroxy-tetrahydrodipicolinate synthase: RER_09470, dapA (RER_27320), RER_34770, RER_44500.
(4) (2S,4S)-4-Hydroxy-2,3,4,5-tetrahydrodipicolinate <=> 2,3,4,5-Tetrahydrodipicolinate. 2,3,4,5-Tetrahydrodipicolinate + NAD+ + H2O <=> (2S,4S)-4-Hydroxy-2,3,4,5-tetrahydrodipicolinate + NADH + H+ (R04198, EC 1.17.1.8). Catalysed by 4-hydroxy-tetrahydrodipicolinate reductase: dapB (RER_26900). Alternatively: 2,3,4,5-Tetrahydrodipicolinate + NADP+ + H2O <=> (2S,4S)-4-Hydroxy-2,3,4,5-tetrahydrodipicolinate + NADPH + H+ (R04199, EC 1.17.1.8). Catalysed by 4-hydroxy-tetrahydrodipicolinate reductase: dapB.
(5) 2,3,4,5-Tetrahydrodipicolinate <=> N-Succinyl-2-L-amino-6-oxoheptanedioate. Succinyl-CoA + 2,3,4,5-Tetrahydrodipicolinate + H2O <=> CoA + N-Succinyl-2-L-amino-6-oxoheptanedioate (R04365, EC 2.3.1.117). Catalysed by 2,3,4,5-tetrahydropyridine-2,6-dicarboxylate N-succinyltransferase: dapD (RER_41720).
(6) N-Succinyl-2-L-amino-6-oxoheptanedioate <=> N-Succinyl-LL-2,6-diaminoheptanedioate. N-Succinyl-LL-2,6-diaminoheptanedioate + 2-Oxoglutarate <=> N-Succinyl-2-L-amino-6-oxoheptanedioate + L-Glutamate (R04475, EC 2.6.1.17). Catalysed by acetylornithine/N-succinyldiaminopimelate aminotransferase: argD (RER_32810); N-succinyldiaminopimelate aminotransferase: RER_46740.
(7) N-Succinyl-LL-2,6-diaminoheptanedioate <=> LL-2,6-Diaminoheptanedioate. N-Succinyl-LL-2,6-diaminoheptanedioate + H2O <=> Succinate + LL-2,6-Diaminoheptanedioate (R02734, EC 3.5.1.18). Catalysed by succinyl-diaminopimelate desuccinylase: dapE (RER_41710), RER_52790.
(8) LL-2,6-Diaminoheptanedioate <=> meso-2,6-Diaminoheptanedioate (R02735, EC 5.1.1.7). Catalysed by diaminopimelate epimerase: dapF (RER_27650).
(9) meso-2,6-Diaminoheptanedioate <=> L-Lysine. meso-2,6-Diaminoheptanedioate <=> L-Lysine + CO2 (R00451, EC 4.1.1.20). Catalysed by diaminopimelate decarboxylase: lysA (RER_38610), lysA (RER_39230).

[Reaction sequence 12]
(1) Cob(II)yrinate a,c diamide <=> Adenosyl cobyrinate a,c diamide. 2 ATP + 2 Cob(II)yrinate a,c diamide + [Reduced NADPH---hemoprotein reductase] <=> 2 Triphosphate + 2 Adenosyl cobyrinate a,c diamide + [Oxidized NADPH---hemoprotein reductase] (R12184, EC 2.5.1.17). Catalysed by cob(I)alamin adenosyltransferase: RER_39020; cob(I)alamin adenosyltransferase: cobO (RER_26070).
(2) Adenosyl cobyrinate a,c diamide <=> Adenosyl cobyrinate hexaamide. Adenosyl cobyrinate a,c diamide + 4 L-Glutamine + 4 ATP + 4 H2O <=> Adenosyl cobyrinate hexaamide + 4 L-Glutamate + 4 Orthophosphate + 4 ADP (R05225, EC 6.3.5.10). Catalysed by adenosylcobyric acid synthase: cobQ (RER_25900).
(3) Adenosyl cobyrinate hexaamide <=> Adenosyl cobinamide. ATP + Adenosyl cobyrinate hexaamide + (R)-1-Aminopropan-2-ol <=> ADP + Orthophosphate + Adenosyl cobinamide (R07302, EC 6.3.1.10). Catalysed by adenosylcobinamide-phosphate synthase: cobD (RER_36650).
(4) Adenosyl cobinamide <=> Adenosyl cobinamide phosphate. Adenosyl cobinamide + ATP <=> Adenosyl cobinamide phosphate + ADP (R05221, EC 2.7.1.156). Catalysed by adenosylcobinamide kinase / adenosylcobinamide-phosphate guanylyltransferase: cobP (RER_36080), RER_53580. Alternatively: Adenosyl cobinamide + GTP <=> Adenosyl cobinamide phosphate + GDP (R06558, EC 2.7.1.156). Catalysed by adenosylcobinamide kinase / adenosylcobinamide-phosphate guanylyltransferase: cobP, RER_53580.
* Alternative to steps 3-4: Adenosyl cobyrinate hexaamide <=> Adenosyl cobinamide phosphate. Adenosyl cobyrinate hexaamide + D-1-Aminopropan-2-ol O-phosphate + ATP <=> Adenosyl cobinamide phosphate + ADP + Orthophosphate (R06529, EC 6.3.1.10). Catalysed by adenosylcobinamide-phosphate synthase: cobD.
(5) Adenosyl cobinamide phosphate <=> Adenosine-GDP-cobinamide. Adenosyl cobinamide phosphate + GTP <=> Adenosine-GDP-cobinamide + Diphosphate (R05222, EC 2.7.7.62). Catalysed by adenosylcobinamide kinase / adenosylcobinamide-phosphate guanylyltransferase: cobP, RER_53580.
(6) New starting compound: Dimethylbenzimidazole <=> N1-(5-Phospho-alpha-D-ribosyl)-5,6-dimethylbenzimidazole. Nicotinate D-ribonucleotide + Dimethylbenzimidazole <=> Nicotinate + N1-(5-Phospho-alpha-D-ribosyl)-5,6-dimethylbenzimidazole + H+ (R04148, EC 2.4.2.21). Catalysed by nicotinate-nucleotide--dimethylbenzimidazole phosphoribosyltransferase: cobU (RER_36090).
(7) N1-(5-Phospho-alpha-D-ribosyl)-5,6-dimethylbenzimidazole <=> alpha-Ribazole. N1-(5-Phospho-alpha-D-ribosyl)-5,6-dimethylbenzimidazole + H2O <=> alpha-Ribazole + Orthophosphate (R04594, EC 3.1.3.73). Catalysed by ribonuclease H / adenosylcobalamin/alpha-ribazole phosphatase: RER_36580.
(8) Adenosine-GDP-cobinamide + alpha-Ribazole <=> Cobamide coenzyme. Cobamide coenzyme + GMP <=> Adenosine-GDP-cobinamide + alpha-Ribazole (R05223, EC 2.7.8.26). Catalysed by adenosylcobinamide-GDP ribazoletransferase: cobV (RER_36100).

[Reaction sequence 13]
(1) Oxaloacetate <=> Phosphoenolpyruvate. GTP + Oxaloacetate <=> GDP + Phosphoenolpyruvate + CO2 (R00431, EC 4.1.1.32). Catalysed by phosphoenolpyruvate carboxykinase (GTP): pckG (RER_10900). Alternatively: ITP + Oxaloacetate <=> IDP + Phosphoenolpyruvate + CO2 (R00726, EC 4.1.1.32). Catalysed by phosphoenolpyruvate carboxykinase (GTP): pckG.
(2) Phosphoenolpyruvate <=> 2-Phospho-D-glycerate. Reaction R00658 (eno), as in step 9 of reaction sequence 9.
(3) 2-Phospho-D-glycerate <=> 3-Phospho-D-glycerate. Reaction R01518 (gpm, RER_23170), as in step 8 of reaction sequence 9.
(4) 3-Phospho-D-glycerate <=> 3-Phospho-D-glyceroyl phosphate. Reaction R01512 (pgk), as in step 7 of reaction sequence 9.
(5) 3-Phospho-D-glyceroyl phosphate <=> D-Glyceraldehyde 3-phosphate. Reaction R01061 (gap), as in step 6 of reaction sequence 9.
(6) D-Glyceraldehyde 3-phosphate <=> Glycerone phosphate. Reaction R01015 (tpiA), as in step 5 of reaction sequence 9.
(7) Glycerone phosphate + D-Glyceraldehyde 3-phosphate <=> D-Fructose 1,6-bisphosphate. Reaction R01068 (fba), as in step 4 of reaction sequence 9.
(8) D-Fructose 1,6-bisphosphate <=> D-Fructose 6-phosphate. D-Fructose 1,6-bisphosphate + H2O <=> D-Fructose 6-phosphate + Orthophosphate (R00762, EC 3.1.3.11). Catalysed by fructose-1,6-bisphosphatase II: fbp (RER_42390).

[Reaction sequence 14]
(1) L-Glutamyl-tRNA(Glu) <=> (S)-4-Amino-5-oxopentanoate. L-Glutamyl-tRNA(Glu) + NADPH + H+ <=> (S)-4-Amino-5-oxopentanoate + tRNA(Glu) + NADP+ (R04109, EC 1.2.1.70). Catalysed by glutamyl-tRNA reductase: hemA (RER_16410).
(2) (S)-4-Amino-5-oxopentanoate <=> 5-Aminolevulinate. 5-Aminolevulinate <=> (S)-4-Amino-5-oxopentanoate (R02272, EC 5.4.3.8). Catalysed by glutamate-1-semialdehyde 2,1-aminomutase: hemL (RER_16660).
(3) 5-Aminolevulinate <=> Porphobilinogen. 2 5-Aminolevulinate <=> Porphobilinogen + 2 H2O (R00036, EC 4.2.1.24). Catalysed by porphobilinogen synthase: hemB (RER_16440).
(4) Porphobilinogen <=> Hydroxymethylbilane. 4 Porphobilinogen + H2O <=> Hydroxymethylbilane + 4 Ammonia (R00084, EC 2.5.1.61). Catalysed by hydroxymethylbilane synthase: hemC (RER_16420).
(5) Hydroxymethylbilane <=> Uroporphyrinogen III. Hydroxymethylbilane <=> Uroporphyrinogen III + H2O (R03165, EC 4.2.1.75). Catalysed by uroporphyrinogen-III synthase: RER_22090, RER_41870; uroporphyrinogen III methyltransferase / synthase: cysGA_hemD (RER_16430).
(6) Uroporphyrinogen III <=> Coproporphyrinogen III. Uroporphyrinogen III <=> Coproporphyrinogen III + 4 CO2 (R03197, EC 4.1.1.37). Catalysed by uroporphyrinogen decarboxylase: hemE (RER_28470).
(7) Coproporphyrinogen III <=> Coproporphyrin III. Coproporphyrinogen III + 3 Oxygen <=> Coproporphyrin III + 3 Hydrogen peroxide (R04178, EC 1.3.3.15). Catalysed by protoporphyrinogen/coproporphyrinogen III oxidase: hemG (RER_28480).
(8) Coproporphyrin III <=> Fe-coproporphyrin III. Fe-coproporphyrin III + 2 H+ <=> Coproporphyrin III + Fe2+ (R11329, EC 4.99.1.9). Catalysed by protoporphyrin/coproporphyrin ferrochelatase: hemH (RER_30760).
(9) Fe-coproporphyrin III <=> Heme. Fe-coproporphyrin III + 2 Hydrogen peroxide <=> Heme + 2 CO2 + 4 H2O (R11522, EC 1.3.98.5). Catalysed by hydrogen peroxide-dependent heme synthase: RER_28490.

[Reaction sequence 15]
(1) ADP <=> dADP. dADP + Thioredoxin disulfide + H2O <=> Thioredoxin + ADP (R02017, EC 1.17.4.1). Catalysed by ribonucleoside-diphosphate reductase alpha chain: nrdE (RER_23520); ribonucleoside-diphosphate reductase beta chain: RER_19590, nrdF (RER_23530).
(2) dADP <=> dATP. ATP + dADP <=> ADP + dATP (R01137, EC 2.7.4.6). Catalysed by nucleoside-diphosphate kinase: ndk (RER_37970).
(3) New starting compound: GDP <=> dGDP. dGDP + Thioredoxin disulfide + H2O <=> GDP + Thioredoxin (R02019, EC 1.17.4.1). Catalysed by ribonucleoside-diphosphate reductase alpha chain: nrdE; ribonucleoside-diphosphate reductase beta chain: RER_19590, nrdF.
(4) dGDP <=> dGTP. ATP + dGDP <=> ADP + dGTP (R01857, EC 2.7.4.6). Catalysed by nucleoside-diphosphate kinase: ndk.
(5) New starting compound: CDP <=> dCDP. dCDP + Thioredoxin disulfide + H2O <=> Thioredoxin + CDP (R02024, EC 1.17.4.1). Catalysed by ribonucleoside-diphosphate reductase alpha chain: nrdE; ribonucleoside-diphosphate reductase beta chain: RER_19590, nrdF.
(6) dCDP <=> dCTP. ATP + dCDP <=> ADP + dCTP (R02326, EC 2.7.4.6). Catalysed by nucleoside-diphosphate kinase: ndk.
(7) New starting compound: UDP <=> dUDP. dUDP + Thioredoxin disulfide + H2O <=> Thioredoxin + UDP (R02018, EC 1.17.4.1). Catalysed by ribonucleoside-diphosphate reductase alpha chain: nrdE; ribonucleoside-diphosphate reductase beta chain: RER_19590, nrdF.
(8) dUDP <=> dUTP. ATP + dUDP <=> ADP + dUTP (R02331, EC 2.7.4.6). Catalysed by nucleoside-diphosphate kinase: ndk.

[Reaction sequence 16]
(1) L-Glutamyl-tRNA(Glu) <=> (S)-4-Amino-5-oxopentanoate. Reaction R04109 (hemA), as in step 1 of reaction sequence 14.
(2) (S)-4-Amino-5-oxopentanoate <=> 5-Aminolevulinate. Reaction R02272 (hemL), as in step 2 of reaction sequence 14.
(3) 5-Aminolevulinate <=> Porphobilinogen. Reaction R00036 (hemB), as in step 3 of reaction sequence 14.
(4) Porphobilinogen <=> Hydroxymethylbilane. Reaction R00084 (hemC), as in step 4 of reaction sequence 14.
(5) Hydroxymethylbilane <=> Uroporphyrinogen III. Reaction R03165 (RER_22090, RER_41870, cysGA_hemD), as in step 5 of reaction sequence 14.
(6) Uroporphyrinogen III <=> Precorrin 2. 2 S-Adenosyl-L-methionine + Uroporphyrinogen III <=> 2 S-Adenosyl-L-homocysteine + Precorrin 2 (R03194, EC 2.1.1.107). Catalysed by uroporphyrin-III C-methyltransferase / precorrin-2 dehydrogenase / sirohydrochlorin ferrochelatase: cysG (RER_26100); uroporphyrinogen III methyltransferase / synthase: cysGA_hemD.
(7) Precorrin 2 <=> Sirohydrochlorin. Precorrin 2 + NAD+ <=> Sirohydrochlorin + NADH + H+ (R03947, EC 1.3.1.76). Catalysed by uroporphyrin-III C-methyltransferase / precorrin-2 dehydrogenase / sirohydrochlorin ferrochelatase: cysG.
(8) Sirohydrochlorin <=> Siroheme. Siroheme + 2 H+ <=> Fe2+ + Sirohydrochlorin (R02864, EC 4.99.1.4). Catalysed by uroporphyrin-III C-methyltransferase / precorrin-2 dehydrogenase / sirohydrochlorin ferrochelatase: cysG.

[Reaction sequence 17 (genes listed for only part of it)]
(1) Oxaloacetate + Propanoyl-CoA <=> 2-Methylcitrate. 2-Methylcitrate + CoA <=> Propanoyl-CoA + Oxaloacetate + H2O (R00931, EC 2.3.3.5). Catalysed by 2-methylcitrate synthase: prpC.
(2) 2-Methylcitrate <=> 2-Methyl-trans-aconitate. Reaction R11263. No gene is listed for this step.
(3) 2-Methyl-trans-aconitate <=> (Z)-But-2-ene-1,2,3-tricarboxylate. Reaction R11264. No gene is listed for this step.
* Alternative to steps 2-3: 2-Methylcitrate <=> (Z)-But-2-ene-1,2,3-tricarboxylate. 2-Methylcitrate <=> (Z)-But-2-ene-1,2,3-tricarboxylate + H2O (R04424, EC 4.2.1.79). Catalysed by 2-methylcitrate dehydratase: prpD (RER_50310).
(4) (Z)-But-2-ene-1,2,3-tricarboxylate <=> (2S,3R)-3-Hydroxybutane-1,2,3-tricarboxylate. (2S,3R)-3-Hydroxybutane-1,2,3-tricarboxylate <=> (Z)-But-2-ene-1,2,3-tricarboxylate + H2O (R04425, EC 4.2.1.99). Catalysed by aconitate hydratase A / 2-methylisocitrate dehydratase: acn.
(5) (2S,3R)-3-Hydroxybutane-1,2,3-tricarboxylate <=> Succinate. (2S,3R)-3-Hydroxybutane-1,2,3-tricarboxylate <=> Pyruvate + Succinate (R00409, EC 4.1.3.30). Catalysed by isocitrate/methylisocitrate lyase: aceA (RER_15740); methylisocitrate lyase: prpB (RER_50300).
(6) Succinate <=> Fumarate. Reaction R02164 (sdhA, RER_55310, sdhB, RER_55320, sdhC, RER_55300, sdhD), as in step 8 of reaction sequence 3.

The pathway described above: Metabolic pathways - Rhodococcus erythropolis PR4
KEGG pathway rer01100
